Metabolic pathways - Budorcas taxicolor (takin) (part 6 of 15)
KEGG pathway btax01100
Organism: Budorcas taxicolor (takin) (Eukaryotes > Animals > Mammals > Artiodactyla)
Genes are placed on KEGG's reference pathway by orthology. The organism may not use every step.

## Propanoyl-CoA metabolism, propanoyl-CoA => succinyl-CoA (module M00741, complete in this genome)
Step 2: (S)-Methylmalonyl-CoA <=> (R)-Methylmalonyl-CoA. (R)-Methylmalonyl-CoA <=> (S)-Methylmalonyl-CoA (R02765, EC 5.1.99.1). Catalysed by methylmalonyl-CoA/ethylmalonyl-CoA epimerase: 128066855, 128066857.
Step 3: (R)-Methylmalonyl-CoA <=> Succinyl-CoA (R00833, EC 5.4.99.2). Catalysed by methylmalonyl-CoA mutase: MMUT (128055937).

## Betaine biosynthesis, choline => betaine (module M00555, complete in this genome)
Step 1: Choline <=> Betaine aldehyde. Choline + Acceptor <=> Betaine aldehyde + Reduced acceptor (R01025, EC 1.1.99.1). Catalysed by choline dehydrogenase: CHDH (128055962).
Step 2: Betaine aldehyde <=> Betaine. Betaine aldehyde + NAD+ + H2O <=> Betaine + NADH + 2 H+ (R02565, EC 1.2.1.8). Catalysed by aldehyde dehydrogenase family 7 member A1: ALDH7A1. Alternatively: Betaine aldehyde + NADP+ + H2O <=> Betaine + NADPH + 2 H+ (R02566, EC 1.2.1.8). Catalysed by aldehyde dehydrogenase family 7 member A1: ALDH7A1.

## Glycosphingolipid biosynthesis, ganglio series, LacCer => GT3 (module M00069, complete in this genome)
Step 1: Lactosylceramide <=> GM3. CMP-N-acetylneuraminate + Lactosylceramide <=> CMP + GM3 (R05937, EC 2.4.3.9). Catalysed by lactosylceramide alpha-2,3-sialyltransferase (sialyltransferase 9): ST3GAL5 (128056454).
Step 2: GM3 <=> GD3. CMP-N-acetylneuraminate + GM3 <=> CMP + GD3 (R05940, EC 2.4.3.8). Catalysed by alpha-N-acetylneuraminate alpha-2,8-sialyltransferase (sialyltransferase 8A): ST8SIA1 (128048547).
Step 3: GD3 <=> GT3. CMP-N-acetylneuraminate + GD3 <=> CMP + GT3 (R05947, EC 2.4.3.8). Catalysed by alpha-N-acetyl-neuraminate alpha-2,8-sialyltransferase (sialyltransferase 8E): ST8SIA5 (128067407); alpha-N-acetylneuraminate alpha-2,8-sialyltransferase (sialyltransferase 8A): ST8SIA1.

## Phosphatidylcholine (PC) biosynthesis, choline => PC (module M00090, complete in this genome)
Step 1: Choline <=> Choline phosphate. ATP + Choline <=> ADP + Choline phosphate (R01021, EC 2.7.1.32). Catalysed by choline/ethanolamine kinase: CHKB (128047727), CHKA (128068684).
Step 2: Choline phosphate <=> CDP-choline. CTP + Choline phosphate <=> Diphosphate + CDP-choline (R01890, EC 2.7.7.15). Catalysed by choline-phosphate cytidylyltransferase: PCYT1A (128046278), PCYT1B (128070210).
Step 3: CDP-choline <=> Phosphatidylcholine. CDP-choline + 1,2-Diacyl-sn-glycerol <=> CMP + Phosphatidylcholine (R01321, EC 2.7.8.2). Catalysed by diacylglycerol cholinephosphotransferase: CHPT1 (128047484); choline/ethanolamine phosphotransferase: CEPT1 (128044617).

## Phosphatidylcholine (PC) biosynthesis, PE => PC (module M00091, complete in this genome)
Step 1: Phosphatidylethanolamine <=> Phosphatidyl-N-methylethanolamine. S-Adenosyl-L-methionine + Phosphatidylethanolamine <=> S-Adenosyl-L-homocysteine + Phosphatidyl-N-methylethanolamine (R02056, EC 2.1.1.17). Catalysed by phosphatidylethanolamine/phosphatidyl-N-methylethanolamine N-methyltransferase: PEMT (128065099).
Step 2: Phosphatidyl-N-methylethanolamine <=> Phosphatidyl-N-dimethylethanolamine. S-Adenosyl-L-methionine + Phosphatidyl-N-methylethanolamine <=> S-Adenosyl-L-homocysteine + Phosphatidyl-N-dimethylethanolamine (R03424, EC 2.1.1.71). Catalysed by phosphatidylethanolamine/phosphatidyl-N-methylethanolamine N-methyltransferase: PEMT.
Step 3: Phosphatidyl-N-dimethylethanolamine <=> Phosphatidylcholine. S-Adenosyl-L-methionine + Phosphatidyl-N-dimethylethanolamine <=> S-Adenosyl-L-homocysteine + Phosphatidylcholine (R01320, EC 2.1.1.71). Catalysed by phosphatidylethanolamine/phosphatidyl-N-methylethanolamine N-methyltransferase: PEMT.

## Phosphatidylethanolamine (PE) biosynthesis, ethanolamine => PE (module M00092, complete in this genome)
Step 1: Ethanolamine <=> Ethanolamine phosphate. ATP + Ethanolamine <=> ADP + Ethanolamine phosphate (R01468, EC 2.7.1.82). Catalysed by ethanolamine kinase: ETNK1 (128048476), ETNK2 (128061606); choline/ethanolamine kinase: CHKB, CHKA.
Step 2: Ethanolamine phosphate <=> CDP-ethanolamine. CTP + Ethanolamine phosphate <=> Diphosphate + CDP-ethanolamine (R02038, EC 2.7.7.14). Catalysed by ethanolamine-phosphate cytidylyltransferase: PCYT2 (128064666).
Step 3: CDP-ethanolamine <=> Phosphatidylethanolamine. CDP-ethanolamine + 1,2-Diacyl-sn-glycerol <=> CMP + Phosphatidylethanolamine (R02057, EC 2.7.8.1). Catalysed by ethanolaminephosphotransferase: SELENOI (128056384); choline/ethanolamine phosphotransferase: CEPT1.

## Glycogen biosynthesis, glucose-1P => glycogen/starch (module M00854, complete in this genome)
Step 1: D-Glucose 1-phosphate <=> UDP-glucose. Reaction R00289 (UGP2), as in step 1 of module M00129.
Step 2: UDP-glucose <=> Amylose. UDP-glucose + Amylose <=> UDP + Amylose (R00292, EC 2.4.1.11). Catalysed by glycogen synthase: GYS2 (128048356), GYS1 (128063840); glycogenin: GYG1 (128045331), GYG2 (128069917).
Step 3: From the substrate of step 1: D-Glucose 1-phosphate <=> ADP-glucose. Reaction R00948. No gene is listed for this step.
Step 4: ADP-glucose <=> Amylose. Reaction R02421. No gene is listed for this step.
Step 5: Amylose <=> Starch (R02110, EC 2.4.1.18). Catalysed by 1,4-alpha-glucan branching enzyme: GBE1 (128044224).

## Lipoic acid biosynthesis, animals and bacteria, octanoyl-ACP => dihydrolipoyl-H => dihydrolipoyl-E2 (module M00883, complete in this genome)
Step 1: Octanoyl-[acp] <=> [Glycine cleavage system H]-N6-octanoyl-L-lysine. Octanoyl-[acp] + Glycine cleavage system H <=> [Glycine cleavage system H]-N6-octanoyl-L-lysine + Acyl-carrier protein (R12428, EC 2.3.1.181). Catalysed by lipoyl(octanoyl) transferase 2: LIPT2 (128060727).
Step 2: [Glycine cleavage system H]-N6-octanoyl-L-lysine <=> Dihydrolipoylprotein. [Glycine cleavage system H]-N6-octanoyl-L-lysine + [Fe-S] cluster scaffold protein carrying a [4Fe-4S]2+ cluster + 2 S-Adenosyl-L-methionine + 2 Reduced [2Fe-2S] ferredoxin + 8 H+ <=> Dihydrolipoylprotein + [Fe-S] cluster scaffold protein + 2 Hydrogen sulfide + 4 Fe2+ + 2 L-Methionine + 2 5'-Deoxyadenosine + 2 Oxidized [2Fe-2S] ferredoxin (R12424, EC 2.8.1.8). Catalysed by lipoyl synthase: LIAS (128049439).
Step 3: Dihydrolipoylprotein <=> Enzyme N6-(dihydrolipoyl)lysine. Dihydrolipoylprotein + Lipoyl-carrier protein E2 <=> Glycine cleavage system H + Enzyme N6-(dihydrolipoyl)lysine (R12432, EC 2.3.1.204). Catalysed by lipoyltransferase 1: 128056431, LIPT1 (128056436).

## Betaine metabolism, animals, betaine => glycine (module M00974, complete in this genome)
Step 1: Betaine <=> N,N-Dimethylglycine. Betaine + L-Homocysteine <=> N,N-Dimethylglycine + L-Methionine (R02821, EC 2.1.1.5). Catalysed by betaine-homocysteine S-methyltransferase: 128054421.
Step 2: N,N-Dimethylglycine <=> Sarcosine. N,N-Dimethylglycine + Tetrahydrofolate + Electron-transferring flavoprotein <=> Sarcosine + 5,10-Methylenetetrahydrofolate + Reduced electron-transferring flavoprotein (R01565, EC 1.5.8.4). Catalysed by dimethylglycine dehydrogenase: DMGDH (128054427).
Step 3: Sarcosine <=> Glycine. Sarcosine + Tetrahydrofolate + Electron-transferring flavoprotein <=> Glycine + 5,10-Methylenetetrahydrofolate + Reduced electron-transferring flavoprotein (R00611, EC 1.5.8.3). Catalysed by sarcosine dehydrogenase: SARDH (128056075).

## GDP-Man biosynthesis, Man => GDP-Man (module M01015, complete in this genome)
Step 1: D-Mannose <=> D-Mannose 6-phosphate. ATP + D-Mannose <=> ADP + D-Mannose 6-phosphate (R01326, EC 2.7.1.1). Catalysed by hexokinase: HKDC1, HK1, HK3, HK2.
Step 2: D-Mannose 6-phosphate <=> D-Mannose 1-phosphate (R01818, EC 5.4.2.8). Catalysed by phosphomannomutase: PMM2 (128043973), PMM1 (128047985).
Step 3: D-Mannose 1-phosphate <=> GDP-mannose. GTP + D-Mannose 1-phosphate <=> Diphosphate + GDP-mannose (R00885, EC 2.7.7.13). Catalysed by mannose-1-phosphate guanylyltransferase: GMPPB (128045510), GMPPA (128064610).

## GABA biosynthesis, eukaryotes, putrescine => GABA (module M00135, complete in this genome)
Step 1: Putrescine <=> N-Acetylputrescine. Reaction R01156. No gene is listed for this step.
Step 2: N-Acetylputrescine <=> N4-Acetylaminobutanal. N-Acetylputrescine + H2O + Oxygen <=> N4-Acetylaminobutanal + Ammonia + Hydrogen peroxide (R04025, EC 1.4.3.4). Catalysed by monoamine oxidase: MAOB (128069783), MAOA (128069877).
Step 3: N4-Acetylaminobutanal <=> 4-Acetamidobutanoate. N4-Acetylaminobutanal + NAD+ + H2O <=> 4-Acetamidobutanoate + NADH + H+ (R05050, EC 1.2.1.3). Catalysed by aldehyde dehydrogenase (NAD+): ALDH1B1 (128052611), ALDH2 (128062043), ALDH3A2 (128064488), 128069672; aldehyde dehydrogenase family 9 member A1: ALDH9A1 (128044457), 128045524; aldehyde dehydrogenase family 7 member A1: ALDH7A1.
Step 4: 4-Acetamidobutanoate <=> 4-Aminobutanoate. Reaction R01987. No gene is listed for this step.

## Lactosylceramide biosynthesis (module M00066, complete in this genome)
Step 1: N-Acylsphingosine <=> Glucosylceramide. UDP-glucose + N-Acylsphingosine <=> UDP + Glucosylceramide (R01497, EC 2.4.1.80). Catalysed by ceramide glucosyltransferase: UGCG (128052284).
Step 2: Glucosylceramide <=> Lactosylceramide. Glucosylceramide + UDP-alpha-D-galactose <=> Lactosylceramide + UDP (R03354, EC 2.4.1.274). Catalysed by beta-1,4-galactosyltransferase 6: B4GALT6 (128067460); beta-1,4-galactosyltransferase 5: B4GALT5 (128058198).

## Glutathione biosynthesis, glutamate => glutathione (module M00118, complete in this genome)
Step 1: L-Glutamate <=> gamma-L-Glutamyl-L-cysteine. ATP + L-Glutamate + L-Cysteine <=> ADP + Orthophosphate + gamma-L-Glutamyl-L-cysteine (R00894, EC 6.3.2.2). Catalysed by glutamate---cysteine ligase catalytic subunit: GCLC (128055723); glutamate---cysteine ligase regulatory subunit: GCLM (128045117).
Step 2: gamma-L-Glutamyl-L-cysteine <=> Glutathione. ATP + gamma-L-Glutamyl-L-cysteine + Glycine <=> ADP + Orthophosphate + Glutathione (R00497, EC 6.3.2.3). Catalysed by glutathione synthase: GSS (128058907).

## Cholecalciferol biosynthesis (module M00103, complete in this genome)
Step 1: 7-Dehydrocholesterol <=> Vitamin D3. 7-Dehydrocholesterol + hn <=> Vitamin D3 (R03311). Non-enzymatic.
Step 2: Vitamin D3 <=> Calcidiol. Calcidiol + [Oxidized NADPH---hemoprotein reductase] + H2O <=> Vitamin D3 + [Reduced NADPH---hemoprotein reductase] + Oxygen (R03611, EC 1.14.14.24). Catalysed by vitamin D 25-hydroxylase: 128060219.
Step 3: Calcidiol <=> Calcitriol. Calcidiol + 2 Reduced adrenal ferredoxin + 2 H+ + Oxygen <=> Calcitriol + Oxidized adrenal ferredoxin + H2O (R03610, EC 1.14.15.18). Catalysed by calcidiol 1-monooxygenase (25-hydroxyvitamin D3 1alpha-hydroxylase): 128048747.

## Sphingosine degradation (module M00100, complete in this genome)
Step 1: Sphingosine <=> Sphingosine 1-phosphate. Sphingosine + ATP <=> Sphingosine 1-phosphate + ADP (R01926, EC 2.7.1.91). Catalysed by sphingosine kinase: SPHK2 (128062979), SPHK1 (128064567).
Step 2: Sphingosine 1-phosphate <=> Ethanolamine phosphate. Sphingosine 1-phosphate <=> Ethanolamine phosphate + Hexadecenal (R06516, EC 4.1.2.27). Catalysed by sphinganine-1-phosphate aldolase: SGPL1 (128047645).

## Glycosphingolipid biosynthesis, globo-series, LacCer => Gb4Cer (module M00068, complete in this genome)
Step 1: Lactosylceramide <=> Globotriaosylceramide. UDP-D-galactose + Lactosylceramide <=> UDP + Globotriaosylceramide (R05960, EC 2.4.1.228). Catalysed by lactosylceramide 4-alpha-galactosyltransferase: A4GALT (128047839).
Step 2: Globotriaosylceramide <=> Globoside. UDP-N-acetyl-D-galactosamine + Globotriaosylceramide <=> UDP + Globoside (R05962, EC 2.4.1.79). Catalysed by galactosylgalactosylglucosylceramide beta-D-acetylgalactosaminyltransferase: B3GALNT1 (128047004).

## Glycosphingolipid biosynthesis, lacto-series, LacCer => Lc4Cer (module M00070, complete in this genome)
Step 1: Lactosylceramide <=> Lc3Cer. UDP-N-acetyl-D-glucosamine + Lactosylceramide <=> UDP + Lc3Cer (R05971, EC 2.4.1.206). Catalysed by beta-1,3-N-acetylglucosaminyltransferase 5: B3GNT5 (128050688).
Step 2: Lc3Cer <=> Lc4Cer. UDP-D-galactose + Lc3Cer <=> UDP + Lc4Cer (R06006, EC 2.4.1.86). Catalysed by beta-1,3-galactosyltransferase 5: B3GALT5 (128054424); beta-1,3-galactosyltransferase 1: B3GALT1 (128043936); beta-1,3-galactosyltransferase 2: B3GALT2 (128061401).

## Glycogen degradation, glycogen => glucose-6P (module M00855, complete in this genome)
Step 1: Starch <=> D-Glucose 1-phosphate. Starch + Orthophosphate <=> Amylose + D-Glucose 1-phosphate (R02111, EC 2.4.1.1). Catalysed by glycogen phosphorylase: PYGL (128054867), PYGB (128058219), PYGM (128069019); glycogen debranching enzyme: AGL (128044666).
Step 2: D-Glucose 1-phosphate <=> D-Glucose 6-phosphate (R08639, EC 5.4.2.2). Catalysed by phosphoglucomutase: PGM1 (128044620), 128067329.

## GDP-L-Fuc biosynthesis, GDP-Man => GDP-L-Fuc (module M01016, complete in this genome)
Step 1: GDP-mannose <=> GDP-4-dehydro-6-deoxy-D-mannose. GDP-mannose <=> GDP-4-dehydro-6-deoxy-D-mannose + H2O (R00888, EC 4.2.1.47). Catalysed by GDPmannose 4,6-dehydratase: GMDS (128055946).
Step 2: GDP-4-dehydro-6-deoxy-D-mannose <=> GDP-L-fucose. GDP-L-fucose + NADP+ <=> GDP-4-dehydro-6-deoxy-D-mannose + NADPH + H+ (R05692, EC 1.1.1.271). Catalysed by GDP-L-fucose synthase: GFUS (128059454).

## GDP-L-Fuc biosynthesis, L-Fuc => GDP-L-Fuc (module M01001, complete in this genome)
Step 1: L-Fucose <=> L-Fucose 1-phosphate. ATP + L-Fucose <=> ADP + L-Fucose 1-phosphate (R03161, EC 2.7.1.52). Catalysed by fucokinase: FCSK (128062920).
Step 2: L-Fucose 1-phosphate <=> GDP-L-fucose. GTP + L-Fucose 1-phosphate <=> Diphosphate + GDP-L-fucose (R01951, EC 2.7.7.30). Catalysed by fucose-1-phosphate guanylyltransferase: FPGT (128044650).

## Bile acid biosynthesis, cholesterol => cholate/chenodeoxycholate (module M00104, partly present)
Step 1: Cholesterol <=> 7alpha-Hydroxycholesterol. Cholesterol + Oxygen + [Reduced NADPH---hemoprotein reductase] <=> 7alpha-Hydroxycholesterol + [Oxidized NADPH---hemoprotein reductase] + H2O (R01463, EC 1.14.14.23). Catalysed by cholesterol 7alpha-monooxygenase: 128059606.
Step 2: 7alpha-Hydroxycholesterol <=> 7alpha-Hydroxycholest-4-en-3-one. 7alpha-Hydroxycholesterol + NAD+ <=> 7alpha-Hydroxycholest-4-en-3-one + NADH + H+ (R04263, EC 1.1.1.181). Catalysed by cholest-5-ene-3beta,7alpha-diol 3beta-dehydrogenase: HSD3B7 (128043198).
Step 3: 7alpha-Hydroxycholest-4-en-3-one <=> 4-Cholesten-7alpha,12alpha-diol-3-one. 7alpha-Hydroxycholest-4-en-3-one + [Reduced NADPH---hemoprotein reductase] + Oxygen <=> 4-Cholesten-7alpha,12alpha-diol-3-one + [Oxidized NADPH---hemoprotein reductase] + H2O (R04826, EC 1.14.14.139). Catalysed by sterol 12-alpha-hydroxylase: 128048202, 128055603.
Step 4: 4-Cholesten-7alpha,12alpha-diol-3-one <=> 7alpha,12alpha-Dihydroxy-5beta-cholestan-3-one. 7alpha,12alpha-Dihydroxy-5beta-cholestan-3-one + NADP+ <=> 4-Cholesten-7alpha,12alpha-diol-3-one + NADPH + H+ (R04823, EC 1.3.1.3). Catalysed by 3-oxo-5-beta-steroid 4-dehydrogenase: AKR1D1 (128046408).
Step 5: 7alpha,12alpha-Dihydroxy-5beta-cholestan-3-one <=> 3alpha,7alpha,12alpha-Trihydroxy-5beta-cholestane. Reaction R04824 or R04825. No gene is listed for this step.
Step 6: 3alpha,7alpha,12alpha-Trihydroxy-5beta-cholestane <=> 3alpha,7alpha,12alpha,26-Tetrahydroxy-5beta-cholestane. 3alpha,7alpha,12alpha-Trihydroxy-5beta-cholestane + Oxygen + 2 H+ + 2 Reduced adrenal ferredoxin <=> 3alpha,7alpha,12alpha,26-Tetrahydroxy-5beta-cholestane + H2O + 2 Oxidized adrenal ferredoxin (R04807, EC 1.14.15.15). Catalysed by cholestanetriol 26-monooxygenase: 128043348.
Step 7: 3alpha,7alpha,12alpha,26-Tetrahydroxy-5beta-cholestane <=> 3alpha,7alpha,12alpha-Trihydroxy-5beta-cholestan-26-al (R08759, EC 1.14.15.15). Catalysed by cholestanetriol 26-monooxygenase: 128043348.
Step 8: 3alpha,7alpha,12alpha-Trihydroxy-5beta-cholestan-26-al <=> 3alpha,7alpha,12alpha-Trihydroxy-5beta-cholestanoate. 3alpha,7alpha,12alpha-Trihydroxy-5beta-cholestan-26-al + Oxygen + 2 H+ + 2 Reduced adrenal ferredoxin <=> 3alpha,7alpha,12alpha-Trihydroxy-5beta-cholestanoate + H2O + 2 Oxidized adrenal ferredoxin (R08761, EC 1.14.15.15). Catalysed by cholestanetriol 26-monooxygenase: 128043348.
Step 9: 3alpha,7alpha,12alpha-Trihydroxy-5beta-cholestanoate <=> (25R)-3alpha,7alpha,12alpha-Trihydroxy-5beta-cholestan-26-oyl-CoA. 3alpha,7alpha,12alpha-Trihydroxy-5beta-cholestanoate + ATP + CoA <=> (25R)-3alpha,7alpha,12alpha-Trihydroxy-5beta-cholestan-26-oyl-CoA + AMP + Diphosphate (R08733, EC 6.2.1.7). Catalysed by solute carrier family 27 (fatty acid transporter), member 5: SLC27A5.
Step 10: (25R)-3alpha,7alpha,12alpha-Trihydroxy-5beta-cholestan-26-oyl-CoA <=> (25S)-3alpha,7alpha,12alpha-Trihydroxy-5beta-cholestan-26-oyl-CoA (R08734, EC 5.1.99.4). Catalysed by alpha-methylacyl-CoA racemase: AMACR (128066148).
Step 11: (25S)-3alpha,7alpha,12alpha-Trihydroxy-5beta-cholestan-26-oyl-CoA <=> (24E)-3alpha,7alpha,12alpha-Trihydroxy-5beta-cholest-24-enoyl-CoA. Reaction R08735 (ACOX2), as in step 1 of module M00862.
Step 12: (24E)-3alpha,7alpha,12alpha-Trihydroxy-5beta-cholest-24-enoyl-CoA <=> (24R,25R)-3alpha,7alpha,12alpha,24-Tetrahydroxy-5beta-cholestanoyl-CoA. Reaction R04813 (HSD17B4), as in step 2 of module M00862.
Step 13: (24R,25R)-3alpha,7alpha,12alpha,24-Tetrahydroxy-5beta-cholestanoyl-CoA <=> 3alpha,7alpha,12alpha-Trihydroxy-5beta-24-oxocholestanoyl-CoA. Reaction R04812 (HSD17B4), as in step 3 of module M00862.
Step 14: 3alpha,7alpha,12alpha-Trihydroxy-5beta-24-oxocholestanoyl-CoA <=> Choloyl-CoA. Reaction R03719 (128045466), as in step 4 of module M00862.
Step 15: Choloyl-CoA <=> Cholic acid. Choloyl-CoA + H2O <=> Cholic acid + CoA (R07296, EC 3.1.2.27). Catalysed by bile acid-CoA:amino acid N-acyltransferase: 128052871; acyl-CoA thioesterase 8: ACOT8 (128058131).
Step 16: From the product of step 2: 7alpha-Hydroxycholest-4-en-3-one <=> 7alpha-Hydroxy-5beta-cholestan-3-one. 7alpha-Hydroxy-5beta-cholestan-3-one + NADP+ <=> 7alpha-Hydroxycholest-4-en-3-one + NADPH + H+ (R04817, EC 1.3.1.3). Catalysed by 3-oxo-5-beta-steroid 4-dehydrogenase: AKR1D1.
Step 17: 7alpha-Hydroxy-5beta-cholestan-3-one <=> 3alpha,7alpha-Dihydroxy-5beta-cholestane. Reaction R04818 or R04819. No gene is listed for this step.
Step 18: 3alpha,7alpha-Dihydroxy-5beta-cholestane <=> 3alpha,7alpha,26-Trihydroxy-5beta-cholestane. 3alpha,7alpha-Dihydroxy-5beta-cholestane + Oxygen + 2 H+ + 2 Reduced adrenal ferredoxin <=> 3alpha,7alpha,26-Trihydroxy-5beta-cholestane + H2O + 2 Oxidized adrenal ferredoxin (R04806, EC 1.14.15.15). Catalysed by cholestanetriol 26-monooxygenase: 128043348.
Step 19: 3alpha,7alpha,26-Trihydroxy-5beta-cholestane <=> 3alpha,7alpha-Dihydroxy-5beta-cholestan-26-al (R08758, EC 1.14.15.15). Catalysed by cholestanetriol 26-monooxygenase: 128043348.
Step 20: 3alpha,7alpha-Dihydroxy-5beta-cholestan-26-al <=> 3alpha,7alpha-Dihydroxy-5beta-cholestanate. 3alpha,7alpha-Dihydroxy-5beta-cholestan-26-al + Oxygen + 2 H+ + 2 Reduced adrenal ferredoxin <=> 3alpha,7alpha-Dihydroxy-5beta-cholestanate + H2O + 2 Oxidized adrenal ferredoxin (R08760, EC 1.14.15.15). Catalysed by cholestanetriol 26-monooxygenase: 128043348.
Step 21: 3alpha,7alpha-Dihydroxy-5beta-cholestanate <=> (25R)-3alpha,7alpha-Dihydroxy-5beta-cholestanoyl-CoA. 3alpha,7alpha-Dihydroxy-5beta-cholestanate + ATP + CoA <=> (25R)-3alpha,7alpha-Dihydroxy-5beta-cholestanoyl-CoA + AMP + Diphosphate (R08738, EC 6.2.1.7). Catalysed by solute carrier family 27 (fatty acid transporter), member 5: SLC27A5.
Step 22: (25R)-3alpha,7alpha-Dihydroxy-5beta-cholestanoyl-CoA <=> (25S)-3alpha,7alpha-Dihydroxy-5beta-cholestanoyl-CoA (R08739, EC 5.1.99.4). Catalysed by alpha-methylacyl-CoA racemase: AMACR.
Step 23: (25S)-3alpha,7alpha-Dihydroxy-5beta-cholestanoyl-CoA <=> (24E)-3alpha,7alpha-Dihydroxy-5beta-cholest-24-enoyl-CoA. Reaction R08740 (ACOX2), as in step 5 of module M00862.
Step 24: (24E)-3alpha,7alpha-Dihydroxy-5beta-cholest-24-enoyl-CoA <=> (24R,25R)-3alpha,7alpha,24-Trihydroxy-5beta-cholestanoyl-CoA. Reaction R04809 (HSD17B4), as in step 6 of module M00862.
Step 25: (24R,25R)-3alpha,7alpha,24-Trihydroxy-5beta-cholestanoyl-CoA <=> 3alpha,7alpha-Dihydroxy-5beta-24-oxocholestanoyl-CoA. Reaction R04810 (HSD17B4), as in step 7 of module M00862.
Step 26: 3alpha,7alpha-Dihydroxy-5beta-24-oxocholestanoyl-CoA <=> Chenodeoxycholoyl-CoA. Reaction R04811 (128045466), as in step 8 of module M00862.
Step 27: Chenodeoxycholoyl-CoA <=> Chenodeoxycholate. Chenodeoxycholate + CoA <=> Chenodeoxycholoyl-CoA + H2O (R03974, EC 3.1.2.27). Catalysed by bile acid-CoA:amino acid N-acyltransferase: 128052871; acyl-CoA thioesterase 8: ACOT8.

## Pentose phosphate pathway (Pentose phosphate cycle) (module M00004, partly present)
Step 1: beta-D-Glucose 6-phosphate <=> D-Glucono-1,5-lactone 6-phosphate. beta-D-Glucose 6-phosphate + NADP+ <=> D-Glucono-1,5-lactone 6-phosphate + NADPH + H+ (R02736, EC 1.1.1.363, 1.1.1.49). Catalysed by glucose-6-phosphate 1-dehydrogenase: G6PD (128069945); hexose-6-phosphate dehydrogenase: H6PD (128061459). Alternatively: beta-D-Glucose 6-phosphate + NAD+ <=> D-Glucono-1,5-lactone 6-phosphate + NADH + H+ (R10907, EC 1.1.1.363). Catalysed by glucose-6-phosphate 1-dehydrogenase: G6PD.
Step 2: D-Glucono-1,5-lactone 6-phosphate <=> 6-Phospho-D-gluconate. D-Glucono-1,5-lactone 6-phosphate + H2O <=> 6-Phospho-D-gluconate (R02035, EC 3.1.1.31). Catalysed by 6-phosphogluconolactonase: PGLS (128051187); hexose-6-phosphate dehydrogenase: H6PD.
Step 3: 6-Phospho-D-gluconate <=> D-Ribulose 5-phosphate. Reaction R01528 or R10221. No gene is listed for this step.
Step 4: D-Ribulose 5-phosphate <=> D-Xylulose 5-phosphate. Reaction R01529 (RPE), as in step 4 of module M00007.
Step 5: From the product of step 3: D-Ribulose 5-phosphate <=> D-Ribose 5-phosphate. Reaction R01056 (RPIA), as in step 5 of module M00007.
Step 6: D-Ribose 5-phosphate + D-Xylulose 5-phosphate <=> Sedoheptulose 7-phosphate + D-Glyceraldehyde 3-phosphate. Reaction R01641 (TKT, TKTL2, TKTL1), as in step 3 of module M00007.
Step 7: Sedoheptulose 7-phosphate + D-Glyceraldehyde 3-phosphate <=> D-Erythrose 4-phosphate + D-Fructose 6-phosphate. Reaction R08575 (TALDO1), as in step 2 of module M00007.
Step 8: D-Erythrose 4-phosphate + D-Xylulose 5-phosphate <=> D-Fructose 6-phosphate + D-Glyceraldehyde 3-phosphate. Reaction R01067 (TKT, TKTL2, TKTL1), as in step 1 of module M00007.
Step 9: D-Fructose 6-phosphate <=> alpha-D-Glucose 6-phosphate. Reaction R13199 (GPI), as in step 2 of module M00001.
Step 10: alpha-D-Glucose 6-phosphate <=> beta-D-Glucose 6-phosphate (R02739, EC 5.3.1.9). Catalysed by glucose-6-phosphate isomerase: GPI.

## Photorespiration (module M00532, partly present)
Step 1: D-Ribulose 1,5-bisphosphate <=> 2-Phosphoglycolate + 3-Phospho-D-glycerate. Reaction R03140. No gene is listed for this step.
Step 2: 2-Phosphoglycolate <=> Glycolate. 2-Phosphoglycolate + H2O <=> Glycolate + Orthophosphate (R01334, EC 3.1.3.18). Catalysed by phosphoglycolate phosphatase: PGP (128065276).
Step 3: Glycolate + Oxygen <=> Glyoxylate + Hydrogen peroxide (R00475, EC 1.1.3.15). Catalysed by (S)-2-hydroxy-acid oxidase: HAO2 (128045499), HAO1 (128058756).
Step 4: Hydrogen peroxide => Oxygen. 2 Hydrogen peroxide <=> Oxygen + 2 H2O (R00009, EC 1.11.1.6). Catalysed by catalase: CAT (128060087), 128071367.
Step 5: From the product of step 3: Glyoxylate + L-Glutamate <=> 2-Oxoglutarate + Glycine. Glycine + 2-Oxoglutarate <=> Glyoxylate + L-Glutamate (R00372, EC 2.6.1.44). Catalysed by alanine-glyoxylate transaminase / (R)-3-amino-2-methylpropionate-pyruvate transaminase: AGXT2 (128066209); alanine-glyoxylate transaminase / serine-glyoxylate transaminase / serine-pyruvate transaminase: AGXT (128045318).
- Alternative to step 5: Glyoxylate <=> Glycine. L-Alanine + Glyoxylate <=> Pyruvate + Glycine (R00369, EC 2.6.1.44). Catalysed by alanine-glyoxylate transaminase / (R)-3-amino-2-methylpropionate-pyruvate transaminase: AGXT2; alanine-glyoxylate transaminase / serine-glyoxylate transaminase / serine-pyruvate transaminase: AGXT.
Step 6: Glycine <=> L-Serine. Reaction R00945 (SHMT2, SHMT1), as in step 1 of module M00141.
Step 7: L-Serine + Glyoxylate <=> Hydroxypyruvate + Glycine (R00588, EC 2.6.1.45). Catalysed by alanine-glyoxylate transaminase / serine-glyoxylate transaminase / serine-pyruvate transaminase: AGXT.
Step 8: Hydroxypyruvate <=> D-Glycerate. D-Glycerate + NAD+ <=> Hydroxypyruvate + NADH + H+ (R01388, EC 1.1.1.81). Catalysed by glyoxylate/hydroxypyruvate reductase: GRHPR (128052240). Alternatively: D-Glycerate + NADP+ <=> Hydroxypyruvate + NADPH + H+ (R01392, EC 1.1.1.79, 1.1.1.81). Catalysed by glyoxylate/hydroxypyruvate reductase: GRHPR.
Step 9: D-Glycerate <=> 3-Phospho-D-glycerate. Reaction R01514. No gene is listed for this step.
Step 10: From the product of step 7: Glycine <=> Ammonia. Reaction R01221 (GLDC, DLD, AMT, 128051233, 128054444, 128055939, GCSH, 128071156), as in step 4 of module M00621.

## Tetrahydrofolate biosynthesis, GTP => THF (module M00126, partly present)
Step 1: GTP <=> Formamidopyrimidine nucleoside triphosphate. Reaction R00428 (GCH1), as in step 1 of module M00842.
Step 2: Formamidopyrimidine nucleoside triphosphate <=> 2,5-Diaminopyrimidine nucleoside triphosphate. Reaction R05046 (GCH1), as in step 2 of module M00842.
Step 3: 2,5-Diaminopyrimidine nucleoside triphosphate <=> 2,5-Diamino-6-(5'-triphosphoryl-3',4'-trihydroxy-2'-oxopentyl)-amino-4-oxopyrimidine. Reaction R05048 (GCH1), as in step 3 of module M00842.
Step 4: 2,5-Diamino-6-(5'-triphosphoryl-3',4'-trihydroxy-2'-oxopentyl)-amino-4-oxopyrimidine <=> 7,8-Dihydroneopterin 3'-triphosphate. Reaction R04639 (GCH1), as in step 4 of module M00842.
Step 5: 7,8-Dihydroneopterin 3'-triphosphate <=> Dihydroneopterin phosphate. Reaction R04638. No gene is listed for this step.
Step 6: Dihydroneopterin phosphate <=> 7,8-Dihydroneopterin. Reaction R04621. No gene is listed for this step.
- Alternative to steps 5-6: 7,8-Dihydroneopterin 3'-triphosphate <=> 7,8-Dihydroneopterin. 7,8-Dihydroneopterin 3'-triphosphate + 3 H2O <=> 7,8-Dihydroneopterin + 3 Orthophosphate (R04620, EC 3.1.3.1). Catalysed by alkaline phosphatase: 128063489, 128063498, 128067159, 128067280, 128067289, 128067352, ALPL (128069922).
Step 7: 7,8-Dihydroneopterin <=> 6-(Hydroxymethyl)-7,8-dihydropterin. Reaction R03504. No gene is listed for this step.
Step 8: 6-(Hydroxymethyl)-7,8-dihydropterin <=> 6-Hydroxymethyl-7,8-dihydropterin diphosphate. Reaction R03503. No gene is listed for this step.
Step 9: From the product of step 7: 6-(Hydroxymethyl)-7,8-dihydropterin <=> Dihydropteroate. Reaction R03066. No gene is listed for this step.
Step 10: From the product of step 8: 6-Hydroxymethyl-7,8-dihydropterin diphosphate <=> Dihydropteroate. Reaction R03067. No gene is listed for this step.
Step 11: Dihydropteroate <=> Dihydrofolate. ATP + Dihydropteroate + L-Glutamate <=> ADP + Orthophosphate + Dihydrofolate (R02237, EC 6.3.2.17). Catalysed by folylpolyglutamate synthase: FPGS (128055804).
Step 12: Dihydrofolate <=> Tetrahydrofolate. Tetrahydrofolate + NAD+ <=> Dihydrofolate + NADH + H+ (R00936, EC 1.5.1.3). Catalysed by dihydrofolate reductase: DHFR (128051573), 128052609. Alternatively: Tetrahydrofolate + NADP+ <=> Dihydrofolate + NADPH + H+ (R00939, EC 1.5.1.3). Catalysed by dihydrofolate reductase: DHFR, 128052609.

## GPI-anchor biosynthesis, core oligosaccharide (module M00065, partly present)
Step 1: 1-Phosphatidyl-D-myo-inositol <=> (GlcNAc)1 (Ino-P)1. UDP-N-acetyl-D-glucosamine + 1-Phosphatidyl-D-myo-inositol <=> UDP + G00143 (R05916, EC 2.4.1.198). Catalysed by phosphatidylinositol N-acetylglucosaminyltransferase subunit A: PIGA (128070314); phosphatidylinositol N-acetylglucosaminyltransferase subunit H: PIGH (128054317); phosphatidylinositol N-acetylglucosaminyltransferase subunit C: PIGC (128061395), 128067525; phosphatidylinositol N-acetylglucosaminyltransferase subunit Q: PIGQ (128067719); phosphatidylinositol N-acetylglucosaminyltransferase subunit P: PIGP (128054189); dolichol phosphate-mannose biosynthesis regulatory protein: DPM2 (128056184).
Step 2: (GlcNAc)1 (Ino-P)1 <=> (GlcN)1 (Ino-P)1. G00143 + H2O <=> G00144 + Acetate (R05917, EC 3.5.1.89). Catalysed by N-acetylglucosaminylphosphatidylinositol deacetylase: PIGL (128065533).
Step 3: (GlcN)1 (Ino-P)1 <=> (GlcN)1 (Ino(acyl)-P)1. Reaction R05918. No gene is listed for this step.
Step 4: (GlcN)1 (Ino(acyl)-P)1 <=> (GlcN)1 (Ino(acyl)-P)1 (Man)1. Dolichyl phosphate D-mannose + G00145 <=> Dolichyl phosphate + G00146 (R05919, EC 2.4.1.-). Catalysed by GPI mannosyltransferase 1 subunit M: PIGM (128045232); GPI mannosyltransferase 1 subunit X: PIGX (128051240).
Step 5: (GlcN)1 (Ino(acyl)-P)1 (Man)1 <=> (GlcN)1 (Ino(acyl)-P)1 (Man)2. G00146 + Dolichyl phosphate D-mannose <=> G13128 + Dolichyl phosphate (R12350, EC 2.4.1.-). Catalysed by GPI mannosyltransferase 2: PIGV (128068964).
Step 6: (GlcN)1 (Ino(acyl)-P)1 (Man)2 <=> (GlcN)1 (Ino(acyl)-P)1 (Man)2 (EtN)1 (P)1. G13128 + Phosphatidylethanolamine <=> G00148 + 1,2-Diacyl-sn-glycerol (R12351, EC 2.7.-.-). Catalysed by GPI ethanolamine phosphate transferase 1: PIGN (128067314).
Step 7: (GlcN)1 (Ino(acyl)-P)1 (Man)2 (EtN)1 (P)1 <=> (GlcN)1 (Ino(acyl)-P)1 (Man)3 (EtN)1 (P)1. Dolichyl phosphate D-mannose + G00148 <=> Dolichyl phosphate + G00149 (R05922, EC 2.4.1.-). Catalysed by GPI mannosyltransferase 3: PIGB (128053816).
Step 8: (GlcN)1 (Ino(acyl)-P)1 (Man)3 (EtN)1 (P)1 <=> (GlcN)1 (Ino(acyl)-P)1 (Man)3 (EtN)2 (P)2. Phosphatidylethanolamine + G00149 <=> 1,2-Diacyl-sn-glycerol + G13044 (R08107, EC 2.7.-.-). Catalysed by GPI ethanolamine phosphate transferase 2/3 subunit F: PIGF (128055480); GPI ethanolamine phosphate transferase 3 subunit O: PIGO (128052366).
